One subsystem of 2_gapfilling_blastp (AuReMe/MeneVal), a genome-scale metabolic model of an organism or community that the file does not name: 3 reactions and 5 genes.

1. GTP cyclohydrolase II
   3 H2O + GTP => 2 H+ + diphosphate + 2,5-diamino-6-(5-phospho-D-ribosylamino)pyrimidin-4(3H)-one + formate  (cytosol)
   Genes: (c3795) or (c1746)

2. Dihydroneopterin aldolase
   D-erythro-7,8-dihydroneopterin => 6-(hydroxymethyl)-7,8-dihydropterin + glycolaldehyde  (cytosol)
   Genes: (c3808) or (c2846)

3. 2-amino-4-hydroxy-6- hydroxymethyldihydropteridine pyrophosphokinase
   6-(hydroxymethyl)-7,8-dihydropterin + ATP => H+ + (7,8-dihydropterin-6-yl)methyl diphosphate + AMP  (cytosol)
   Genes: c0175

Genes: c3795, c1746, c3808, c2846, c0175

Subsystem: 6-hydroxymethyl-dihydropterin diphosphate biosynthesis III (Chlamydia)